Pathway: Inositol phosphate metabolism - Yersinia pestis Z176003
KEGG pathway ypz00562
Organism: Yersinia pestis Z176003 (Prokaryotes > Bacteria > Enterobacteria > Yersinia)
Projected from a reference pathway through KEGG orthologs, so not all of it need apply to this organism.
Class: Metabolism > Carbohydrate metabolism

## Reactions
- 1D-myo-Inositol 3-phosphate => myo-Inositol. 1D-myo-Inositol 3-phosphate + H2O <=> myo-Inositol + Orthophosphate (R01187, EC 3.1.3.25). Catalysed by myo-inositol-1(or 4)-monophosphatase: YPZ3_2431.
- Inositol 1-phosphate => myo-Inositol. Inositol 1-phosphate + H2O <=> myo-Inositol + Orthophosphate (R01185, EC 3.1.3.25). Catalysed by myo-inositol-1(or 4)-monophosphatase: YPZ3_2431.
- myo-Inositol <=> 2,4,6/3,5-Pentahydroxycyclohexanone. myo-Inositol + NAD+ <=> 2,4,6/3,5-Pentahydroxycyclohexanone + NADH + H+ (R01183, EC 1.1.1.18). Catalysed by myo-inositol 2-dehydrogenase / D-chiro-inositol 1-dehydrogenase: YPZ3_2278, YPZ3_2279.
- 2,4,6/3,5-Pentahydroxycyclohexanone <=> 3D-3,5/4-Trihydroxycyclohexane-1,2-dione. 2,4,6/3,5-Pentahydroxycyclohexanone <=> 3D-3,5/4-Trihydroxycyclohexane-1,2-dione + H2O (R02782, EC 4.2.1.44). Catalysed by inosose dehydratase: YPZ3_2285.
- 3D-3,5/4-Trihydroxycyclohexane-1,2-dione => 5-Deoxy-D-glucuronate. 3D-3,5/4-Trihydroxycyclohexane-1,2-dione + H2O <=> 5-Deoxy-D-glucuronate (R08603, EC 3.7.1.22). Catalysed by 3D-(3,5/4)-trihydroxycyclohexane-1,2-dione acylhydrolase (decyclizing): YPZ3_2277.
- 5-Deoxy-D-glucuronate <=> 2-Deoxy-5-keto-D-gluconic acid (R08503, EC 5.3.1.30). Catalysed by 5-deoxy-glucuronate isomerase: YPZ3_2286.
- 2-Deoxy-5-keto-D-gluconic acid => 2-Deoxy-5-keto-D-gluconic acid 6-phosphate. 2-Deoxy-5-keto-D-gluconic acid + ATP <=> 2-Deoxy-5-keto-D-gluconic acid 6-phosphate + ADP (R05661, EC 2.7.1.92). Catalysed by 5-dehydro-2-deoxygluconokinase: rbsK2 (YPZ3_2284).
- 3-Oxopropanoate => Acetyl-CoA. 3-Oxopropanoate + CoA + NAD+ <=> Acetyl-CoA + CO2 + NADH + H+ (R00705, EC 1.2.1.18, 1.2.1.27). Catalysed by malonate-semialdehyde dehydrogenase (acetylating) / methylmalonate-semialdehyde dehydrogenase: YPZ3_2276.
- 3-Oxopropanoate => Acetyl-CoA. 3-Oxopropanoate + CoA + NADP+ <=> Acetyl-CoA + CO2 + NADPH + H+ (R00706, EC 1.2.1.18). Catalysed by malonate-semialdehyde dehydrogenase (acetylating) / methylmalonate-semialdehyde dehydrogenase: YPZ3_2276.
- Glycerone phosphate => D-Glyceraldehyde 3-phosphate. D-Glyceraldehyde 3-phosphate <=> Glycerone phosphate (R01015, EC 5.3.1.1). Catalysed by triosephosphate isomerase (TIM): YPZ3_0078.
- myo-Inositol 4-phosphate => myo-Inositol. myo-Inositol 4-phosphate + H2O <=> myo-Inositol + Orthophosphate (R01186, EC 3.1.3.25). Catalysed by myo-inositol-1(or 4)-monophosphatase: YPZ3_2431.
- Phytic acid => Inositol 1,2,3,5,6-pentakisphosphate. Phytic acid + H2O <=> Inositol 1,2,3,5,6-pentakisphosphate + Orthophosphate (R03372, EC 3.1.3.26). Catalysed by 4-phytase / acid phosphatase: YPZ3_2046.
- 1D-chiro-Inositol <=> 1-Keto-D-chiro-inositol. 1D-chiro-Inositol + NAD+ <=> 1-Keto-D-chiro-inositol + NADH + H+ (R09951, EC 1.1.1.369). Catalysed by myo-inositol 2-dehydrogenase / D-chiro-inositol 1-dehydrogenase: YPZ3_2278, YPZ3_2279.
